KBase model GCF_001578185.1: Terpenoid backbone biosynthesis
Organism: Peribacillus simplex
13 reactions and 10 genes.
The model file names no subsystems; reactions are grouped by the subsystem or pathway that their identifiers have in BiGG, VMH, KEGG or MetaCyc, so a group may be only a fragment of its pathway.

1. dimethyallyl diphosphate:NADP+ oxidoreductase (rxn04996_c0), EC 1.17.1.2
   NADPH + H+ + 1-Hydroxy-2-methyl-2-butenyl 4-diphosphate -> H2O + NADP + DMAPP  (cytosol)
   Genes: UP17_RS16620

2. Isopentenyl-diphosphate delta3-delta2-isomerase (rxn00830_c0), EC 5.3.3.2
   Isopentenyldiphosphate <-> DMAPP  (cytosol)
   Genes: UP17_RS15505

3. Dimethylallyl-diphosphate:isopentenyl-diphosphate (rxn01213_c0), EC 2.5.1.1
   Isopentenyldiphosphate + DMAPP -> PPi + H+ + Geranyldiphosphate  (cytosol)
   Genes: UP17_RS16090

4. Geranyl-diphosphate:isopentenyl-diphosphate geranyltrans-transferase (rxn01466_c0), EC 2.5.1.10
   Isopentenyldiphosphate + Geranyldiphosphate -> PPi + H+ + Farnesyldiphosphate  (cytosol)
   Genes: UP17_RS16090

5. trans,trans-Farnesyl-diphosphate:isopentenyl-diphosphate farnesyltranstransferase (rxn01486_c0), EC 2.5.1.29
   Isopentenyldiphosphate + Farnesyldiphosphate -> PPi + H+ + Geranylgeranyl diphosphate  (cytosol)
   Genes: UP17_RS15415 or UP17_RS15425

6. Undecaprenyl diphosphate synthase (rxn09345_c0), EC 2.5.1.31
   8 Isopentenyldiphosphate + Farnesyldiphosphate <-> 8 PPi + 8 H+ + Bactoprenyl diphosphate  (cytosol)
   Genes: UP17_RS07925

7. 1-Deoxy-D-xylulose-5-phosphate isomeroreductase (rxn03958_c0), EC 1.1.1.267
   NADP + 2-C-methyl-D-erythritol4-phosphate <-> NADPH + H+ + 1-deoxy-D-xylulose5-phosphate  (cytosol)
   Genes: UP17_RS07935

8. 1-hydroxy-2-methyl-2-(E)-butenyl 4-diphosphate reductase (dmpp) (rxn08352_c0), EC 1.17.1.2
   NADH + H+ + 1-Hydroxy-2-methyl-2-butenyl 4-diphosphate -> H2O + NAD + DMAPP  (cytosol)
   Genes: UP17_RS16620

9. isopentenyl-diphosphate:NAD+ oxidoreductase (rxn08756_c0), EC 1.17.1.2
   NADH + H+ + 1-Hydroxy-2-methyl-2-butenyl 4-diphosphate -> H2O + NAD + Isopentenyldiphosphate  (cytosol)
   Genes: UP17_RS16620

10. CTP: 2-C-Methyl-D-erythritol 4-phosphate cytidylyltransferase (rxn03907_c0), EC 2.7.7.60
   CTP + 2-C-methyl-D-erythritol4-phosphate <-> PPi + 4--cytidine5-diphospho-2-C-methyl-D-erythritol  (cytosol)
   Genes: UP17_RS00560

11. ATP:4-(Cytidine 5'-diphospho)-2-C-methyl-D-erythritol 2-phosphotransferase (rxn03908_c0), EC 2.7.1.148
   ATP + 4--cytidine5-diphospho-2-C-methyl-D-erythritol <-> ADP + H+ + 2-phospho-4--cytidine5-diphospho-2-C-methyl-D-erythritol  (cytosol)
   Genes: UP17_RS00265

12. 2-Phospho-4-(cytidine 5'-diphospho)-2-C-methyl-D-erythritol CMP-lyase (cyclizing) (rxn03910_c0), EC 4.6.1.12
   2-phospho-4--cytidine5-diphospho-2-C-methyl-D-erythritol <-> CMP + 2-C-methyl-D-erythritol2-4-cyclodiphosphate  (cytosol)
   Genes: UP17_RS00565

13. isopentenyl-diphosphate:NAD(P)+ oxidoreductase (rxn04113_c0), EC 1.17.1.2
   NADPH + H+ + 1-Hydroxy-2-methyl-2-butenyl 4-diphosphate -> H2O + NADP + Isopentenyldiphosphate  (cytosol)
   Genes: UP17_RS16620